Plant polysaccharide degradation in Prevotella conceptionensis 9403948
Subsystem of AGORA 1.03 Prevotella conceptionensis 9403948, a genome-scale metabolic model of Prevotella conceptionensis 9403948. It holds 6 reactions and 6 genes.

reaction | equation | compartment | EC | gene rule | PMID
MANA4: Alpha-galactosidase (EC 3.2.1.22) | H2O + mannotriose (beta-1,4) ⇌ D-Galactose + Melibiose | cytosol | - | g.25401.CDS.480 or g.25401.CDS.909 | -
STYSGH: a-galactosidase (stachyose) | H2O + Stachyose ⇌ D-Galactose + Raffinose | cytosol | - | g.25401.CDS.480 or g.25401.CDS.909 | -
RAFGH: Raffinose galactohydrolase | H2O + Raffinose → D-Galactose + Sucrose | cytosol | 3.2.1, 3.2.1.22 | g.25401.CDS.480 or g.25401.CDS.909 | -
SUCR: sucrose hydrolyzing enzyme | H2O + Sucrose → D-Fructose + D-glucose | cytosol | 2.4.1.10, 2.4.1.4, 2.4.1.9 | g.25401.CDS.645 or g.25401.CDS.939 | -
RAFH: raffinose hydrolyzing enzyme | H2O + Raffinose → D-Fructose + Melibiose | cytosol | 3.2.1.26 | g.25401.CDS.793 or g.25401.CDS.110 | -
GALS3: a-galactosidase (melibiose) | H2O + Melibiose → D-Galactose + D-glucose | cytosol | 3.2.1.22 | g.25401.CDS.480 or g.25401.CDS.909 | -

Genes: g.25401.CDS.480, g.25401.CDS.909, g.25401.CDS.793, g.25401.CDS.110, g.25401.CDS.645, g.25401.CDS.939